Stilbenoid, diarylheptanoid and gingerol biosynthesis in Pseudomonas mendocina (strain ymp)
Subsystem of Path2Models BMID000000140795, a genome-scale metabolic model of Pseudomonas mendocina (strain ymp). It holds 1 reaction and 2 genes.
The model assigns no subsystems; reactions are grouped by the KEGG pathway of their KEGG reaction, so a group may be only a fragment of its pathway. Arrows are two-way because the pipeline did not curate directions.

- H(+) + S-adenosyl-L-homocysteine + feruloyl-CoA <=> S-adenosyl-L-methionine + caffeoyl-CoA in the intracellular. S-Adenosyl-L-methionine:caffeoyl-CoA 3-O-methyltransferase (EC 2.1.1.104), encoded by Pmen_1748 or MetaCyc_GHR6_1772_MONOMER.